One subsystem of KBase model GCF_000020645.1, a genome-scale metabolic model of Pelodictyon phaeoclathratiforme BU-1: 18 reactions and 12 genes.
The model file names no subsystems; reactions are grouped by the subsystem or pathway that their identifiers have in BiGG, VMH, KEGG or MetaCyc, so a group may be only a fragment of its pathway.

reaction | equation | compartment | EC | gene rule | PMID
phosphoenolpyruvate:D-arabinose-5-phosphate C-(1-carboxyvinyl)transferase (phosphate-hydrolysing, 2-carboxy-2-oxoethyl-forming) | H2O + Phosphoenolpyruvate + D-Arabinose5-phosphate => Phosphate + 3-Deoxy-D-manno-octulosonate8-phosphate | cytosol | 2.5.1.55, 4.1.2.16 | PPHA_RS13845 | -
3-Deoxy-D-manno-octulosonate-8-phosphate 8-phosphohydrolase | H2O + 3-Deoxy-D-manno-octulosonate8-phosphate => Phosphate + KDO | cytosol | 3.1.3.45 | PPHA_RS07800 and PPHA_RS13840 | -
CTP:3-deoxy-D-manno-octulosonate cytidylyltransferase | CTP + KDO => PPi + H+ + CMP-KDO | cytosol | 2.7.7.38 | PPHA_RS11925 | -
CMP-3-deoxy-D-manno-oct-2-ulosonate:(KDO)-lipid IVA 3-deoxy-D-manno-oct-2-ulosonate transferase | CMP-KDO + KDO-lipid IV(A) => CMP + H+ + kdo2-lipid iva | cytosol | 2.4.99.13 | - | -
Endotoxin Synthesis (lauroyl transferase) | kdo2-lipid iva + Dodecanoyl-ACP => Lauroyl-KDO2-lipid IV(A) + ACP | cytosol | 2.3.1.-, 2.3.1.241 | PPHA_RS12800 | -
Endotoxin Synthesis (myristoyl transferase) | Lauroyl-KDO2-lipid IV(A) + Myristoyl-ACP => kdo2-lipid a + ACP | cytosol | 2.3.1.- | - | -
CMP-3-deoxy-D-manno-oct-2-ulosonate:lipid IVA 3-deoxy-D-manno-oct-2-ulosonate transferase | CMP-KDO + Lipid IV(A) => CMP + H+ + KDO-lipid IV(A) | cytosol | 2.4.99.12 | - | -
(R)-3-Hydroxytetradecanoly-[acyl-carrier-protein]:UDP-N-acetyl-glucosamine 3-O-(3-hydroxytetradecanoyl)transferase | UDP-N-acetylglucosamine + H+ + HMA => UDP-3-O-(beta-hydroxymyristoyl)-N-acetylglucosamine + ACP | cytosol | 2.3.1.129 | PPHA_RS01695 | -
UDP-3-O-[(3R)-3-hydroxymyristoyl]-N-acetylglucosamine amidohydrolase | H2O + UDP-3-O-(beta-hydroxymyristoyl)-N-acetylglucosamine => Acetate + UDP-3-O-(beta-hydroxymyristoyl)-D-glucosamine | cytosol | 3.5.1.108 | - | -
(3R)-3-hydroxymyristoyl-[acyl-carrier protein]:UDP-3-O-[(3R)-3-hydroxymyristoyl]-alpha-D-glucosamine N-acetyltransferase | UDP-3-O-(beta-hydroxymyristoyl)-D-glucosamine + HMA => UDP-2,3-bis(3-hydroxytetradecanoyl)glucosamine + ACP | cytosol | 2.3.1.191 | PPHA_RS08125 | -
UDP-2,3-bis(3-hydroxytetradecanoyl)glucosamine:2,3-bis-(3-hydroxytetradecanoyl)-alpha-D-glucosaminyl-1-phosphate 2,3-bis(3-hydroxytetradecanoyl)-glucosaminyltransferase | UDP-2,3-bis(3-hydroxytetradecanoyl)glucosamine + Lipid X <=> UDP + Lipid A disaccharide | cytosol | 2.4.1.182 | PPHA_RS02215 | -
ATP:2,3,2',3'-tetrakis(3-hydroxytetradecanoyl)-D-glucosaminyl-beta-D-1,6-glucosaminyl-alpha-phosphate 4-O'-phosphotransferase | ATP + Lipid A disaccharide <=> ADP + H+ + Lipid IV(A) | cytosol | 2.7.1.130 | PPHA_RS03190 | -
UDP-2,3-bis[(3R)-3-hydroxymyristoyl]-alpha-D-glucosamine 2,3-bis[(3R)-3-hydroxymyristoyl]-beta-D-glucosaminyl 1-phosphate phosphohydrolase | H2O + UDP-2,3-bis(3-hydroxytetradecanoyl)glucosamine => 2 H+ + UMP + Lipid X | cytosol | 3.6.1.54 | PPHA_RS01850 | -
D-glycero-beta-D-manno-heptose-7-phosphate aldose-ketose-isomerase | Sedoheptulose7-phosphate => D-Glycero-D-manno-heptose7-phosphate | cytosol | 5.3.1.28 | - | -
ATP:D-glycero-beta-D-manno-heptose 7-phosphate 1-phosphotransferase | ATP + D-Glycero-D-manno-heptose7-phosphate => ADP + H+ + D-Glycero-D-manno-heptose1-7-bisphosphate | cytosol | 2.7.1.167 | - | -
D-glycero-beta-D-manno-heptose 1,7-bisphosphate 7-phosphohydrolase | H2O + D-Glycero-D-manno-heptose1-7-bisphosphate => Phosphate + D-Glycero-D-manno-heptose1-phosphate | cytosol | 3.1.3.82 | PPHA_RS01680 | -
ATP:D-glycero-beta-D-manno-heptose 1-phosphate adenylyltransferase | ATP + D-Glycero-D-manno-heptose1-phosphate => PPi + ADP-D-glycero-D-manno-heptose | cytosol | 2.7.7.70 | - | -
ADP-D-glycero-D-manno-heptose 6-epimerase | ADP-D-glycero-D-manno-heptose <=> ADP-L-glycero-D-manno-heptose | cytosol | 5.1.3.20 | PPHA_RS05750 | -

Subsystem: Lipopolysaccharide biosynthesis